Triacylglycerol Degradation TG(18:1(11Z)/16:0/18:2(9Z,12Z)) (SMP0012904, PW013767)

Organism: Arabidopsis thaliana
Category: Metabolic

Summary
In higher plants, the primary seed storage reserve is triacylglycerol rather than carbohydrates. Thus, triacylglycerol degradation is an important pathway from which plants obtain energy for growth. First, triacylglycerol lipase, an enzyme localized to the oil body (storage vacuole) membrane, catalyzes the conversion of a triglyceride into a 1,2-diglyceride. Second, the predicted enzyme diglyceride lipase (coloured orange in the image) is theorized to catalyze the conversion of a 1,2-diglyceride iinto a 2-acylglycerol. Third, a 2-acylglycerol is spontaneously converted into a 1-monoglyceride. Fourth, acylhydrolase catalyzes the conversion of a 1-monoglyceride into glycerol. Fifth, glycerol kinase catalyzes the conversion of glycerol into glycerol 3-phosphate. Sixth, glycerol-3-phosphate dehydrogenase (coloured dark green in the image), localized to the mitochondrial inner membrane, catalyzes the conversion of glycerol 3-phosphate into glycerone phosphate.

Proteins
glycerol kinase (NHO1, Q9M8L4); acylhydrolase (DSEL, O49523); glycerol 3-phosphate transporter (?, Z0Z000); glycerol-3-phosphate dehydrogenase (SDP6, Q9SS48); diglyceride lipase (?, Z0Z000); triacylglycerol lipase (SDP1, Q9LZA6)

Metabolites
Adenosine diphosphate; Adenosine triphosphate; DG(18:1(11Z)/16:0/0:0); Glycerol; Glycerol 3-phosphate; Glycerone phosphate; Hydrogen Ion; Linoleic acid; MG(0:0/16:0/0:0); MG(16:0/0:0/0:0); Palmitic acid; TG(18:1(11Z)/16:0/18:2(9Z,12Z))[iso3]; Water; an electron-transfer quinone; cis-Vaccenic acid; electron-transfer quinol

Steps
1. TG(18:1(11Z)/16:0/18:2(9Z,12Z))[iso3] + Water => DG(18:1(11Z)/16:0/0:0) + Linoleic acid + Hydrogen Ion; catalysed by triacylglycerol lipase (SDP1); EC 3.1.1.3
2. DG(18:1(11Z)/16:0/0:0) + Water => Hydrogen Ion + cis-Vaccenic acid + MG(0:0/16:0/0:0); catalysed by diglyceride lipase (?); EC 3.1.1.34/3.1.1.79
3. MG(0:0/16:0/0:0) => MG(16:0/0:0/0:0); spontaneous
4. Water + MG(16:0/0:0/0:0) => Glycerol + Palmitic acid + Hydrogen Ion; catalysed by acylhydrolase (DSEL); EC 3.1.1.23
5. Glycerol + Adenosine triphosphate <=> Adenosine diphosphate + Hydrogen Ion + Glycerol 3-phosphate; catalysed by glycerol kinase (NHO1); EC 2.7.1.30
6. Transport: Glycerol 3-phosphate [Cytosol] => Glycerol 3-phosphate [Mitochondrial Inner Membrane]; transporter: glycerol 3-phosphate transporter (?)
7. Glycerol 3-phosphate + an electron-transfer quinone => Glycerone phosphate + electron-transfer quinol; catalysed by glycerol-3-phosphate dehydrogenase (SDP6); EC 1.1.5.3

Linked pathways
diacylglycerol and triacylglycerol biosynthesis via TG(18:1(11Z)/16:0/18:2(9Z,12Z))[iso3]

References
PMID 22303259, PMID 21477884, PMID 14756771, PMID 12586344